Pertussis - Variovorax sp. EBFNA2
KEGG pathway vae05133
Organism: Variovorax sp. EBFNA2 (Prokaryotes > Bacteria > Betaproteobacteria > Variovorax)
Genes are placed on KEGG's reference pathway by orthology. The organism may not use every step.
Only part of this genome's gene assignments is listed here.
Class: Human Diseases > Infectious disease: bacterial

Interactions and regulation (reference wiring, genes placed by orthology)
- RZE79_03170 [fimA] group (RZE79_03170 [fimA], RZE79_03185 [fimA], RZE79_12345 [fimA], RZE79_15895 [fimA], RZE79_15900 [fimA]) is linked to Heparin (relation type not given).

Genes
- RZE79_03170: fimbrial protein [K07345]
- RZE79_03185: fimbrial protein [K07345]
- RZE79_12345: fimbrial protein [K07345]
- RZE79_15895: fimbrial protein [K07345]
- RZE79_15900: fimbrial protein [K07345]
- RZE79_03175: fimbria\/pilus outer membrane usher protein [K07347]
- RZE79_15885: fimbria\/pilus outer membrane usher protein [K07347]
- RZE79_20940: fimbria\/pilus outer membrane usher protein [K07347]
- RZE79_24910: fimbria\/pilus outer membrane usher protein [K07347]
- RZE79_17195: TolC family protein [K12340]
- RZE79_22050: TolC family outer membrane protein [K12340]
